# Cardiolipin Biosynthesis CL(i-13:0/i-21:0/18:2(9Z,11Z)/i-17:0) (SMP0059848, PW060792)

Organism: Homo sapiens
Category: Disease

## Description
Cardiolipin (CL) is an important component of the inner mitochondrial membrane where it constitutes about 20% of the total lipid composition. It is essential for the optimal function of numerous enzymes that are involved in mitochondrial energy metabolism. (Wikipedia) Cardiolipin biosynthesis occurs mainly in the mitochondria, but there also exists an alternative synthesis route for CDP-diacylglycerol that takes place in the endoplasmic reticulum. This second route may supplement this pathway. All membrane-localized enzymes are coloured dark green in the image. First, dihydroxyacetone phosphate (or glycerone phosphate) from glycolysis is used by the cytosolic enzyme glycerol-3-phosphate dehydrogenase [NAD(+)] to synthesize sn-glycerol 3-phosphate. Second, the mitochondrial outer membrane enzyme glycerol-3-phosphate acyltransferase esterifies an acyl-group to the sn-1 position of sn-glycerol 3-phosphate to form 1-acyl-sn-glycerol 3-phosphate (lysophosphatidic acid or LPA). Third, the enzyme 1-acyl-sn-glycerol-3-phosphate acyltransferase converts LPA into phosphatidic acid (PA or 1,2-diacyl-sn-glycerol 3-phosphate) by esterifying an acyl-group to the sn-2 position of the glycerol backbone. PA is then transferred to the inner mitochondrial membrane to continue cardiolipin synthesis. Fourth, magnesium-dependent phosphatidate cytidylyltransferase catalyzes the conversion of PA into CDP-diacylglycerol. Fifth, CDP-diacylglycerol--glycerol-3-phosphate 3-phosphatidyltransferase synthesizes phosphatidylglycerophosphate (PGP). Sixth, phosphatidylglycerophosphatase and protein-tyrosine phosphatase dephosphorylates PGP to form phosphatidylglycerol (PG). Last, cardiolipin synthase catalyzes the synthesis of cardiolipin by transferring a phosphatidyl group from a second CDP-diacylglycerol to PG. It requires a divalent metal cation cofactor. Newly synthesized cardiolipins undergo remodeling, a process carried out by the enzyme tafazzin. A mutated tafazzin gene disrupts this post-synthetic remodeling and causes Barth syndrome (BTHS), an X-linked human disease (PMID: 16973164). BTHS patients seem to lack acyl specificity and consequently, many potential cardiolipin species can exist (PMID: 16226238).

## Reactions
1. NADH + Dihydroxyacetone phosphate + Hydrogen Ion => NAD + Glycerol 3-phosphate; catalyst: Glycerol-3-phosphate dehydrogenase [NAD(+)], cytoplasmic (GPD1)
2. Isotridecanoyl-CoA + Glycerol 3-phosphate => Coenzyme A + LPA(i-13:0/0:0); catalyst: Glycerol-3-phosphate acyltransferase 1, mitochondrial (GPAM)
3. LPA(i-13:0/0:0) + Isoheneicosanoyl-CoA => Coenzyme A + PA(i-13:0/i-21:0); catalyst: 1-acyl-sn-glycerol-3-phosphate acyltransferase epsilon (AGPAT5)
4. Cytidine triphosphate + PA(i-13:0/i-21:0) => CDP-DG(i-13:0/i-21:0) + Pyrophosphate; catalyst: Phosphatidate cytidylyltransferase 2 (CDS2); EC 2.7.7.41
5. CDP-DG(i-13:0/i-21:0) + Glycerol 3-phosphate => Cytidine monophosphate + PGP(i-13:0/i-21:0); catalyst: CDP-diacylglycerol--glycerol-3-phosphate 3-phosphatidyltransferase, mitochondrial (PGS1); EC 2.7.8.5
6. PGP(i-13:0/i-21:0) + Water => PG(i-13:0/i-21:0) + Phosphate; catalyst: Phosphatidylglycerophosphatase and protein-tyrosine phosphatase 1 (PTPMT1)
7. PG(i-13:0/i-21:0) + CDP-DG(18:2(9Z,11Z)/i-17:0) => Cytidine monophosphate + CL(i-13:0/i-21:0/18:2(9Z,11Z)/i-17:0); catalyst: Cardiolipin synthase (CRLS1)

## Linked pathways
Glycolysis via Dihydroxyacetone phosphate

## Proteins
Phosphatidate cytidylyltransferase 2 (CDS2, O95674); Cardiolipin synthase (CRLS1, Q9UJA2); CDP-diacylglycerol--glycerol-3-phosphate 3-phosphatidyltransferase, mitochondrial (PGS1, Q32NB8); Glycerol-3-phosphate acyltransferase 1, mitochondrial (GPAM, Q9HCL2); Glycerol-3-phosphate dehydrogenase [NAD(+)], cytoplasmic (GPD1, P21695); Phosphatidylglycerophosphatase and protein-tyrosine phosphatase 1 (PTPMT1, Q8WUK0); 1-acyl-sn-glycerol-3-phosphate acyltransferase epsilon (AGPAT5, Q9NUQ2)

## Metabolites
CDP-DG(18:2(9Z,11Z)/i-17:0); CDP-DG(i-13:0/i-21:0); CL(i-13:0/i-21:0/18:2(9Z,11Z)/i-17:0); Coenzyme A; Cytidine monophosphate; Cytidine triphosphate; Dihydroxyacetone phosphate; Glycerol 3-phosphate; Hydrogen Ion; Isoheneicosanoyl-CoA; Isotridecanoyl-CoA; LPA(i-13:0/0:0); NAD; NADH; PA(i-13:0/i-21:0); PG(i-13:0/i-21:0); PGP(i-13:0/i-21:0); Phosphate; Pyrophosphate; Water

## References
PMID 16678169, PMID 21173190, PMID 22409430, PMID 18238778, PMID 16460752, PMID 24549054, PMID 7772607, PMID 14702039, PMID 17974005